Fatty acid metabolism - Virgibacillus salarius
KEGG pathway vss01212
Organism: Virgibacillus salarius (Prokaryotes > Bacteria > Bacilli > Virgibacillus)
Derived from the reference map by orthology, which does not show that the pathway is active here.
Only part of this genome's gene assignments is listed here.
Class: Pathway map

Reactions:
* Acetyl-[acyl-carrier protein] + Malonyl-[acyl-carrier protein] => Acetoacetyl-[acp]. Acetyl-[acyl-carrier protein] + Malonyl-[acyl-carrier protein] <=> Acetoacetyl-[acp] + CO2 + Acyl-carrier protein (R04355, EC 2.3.1.179). Catalysed by 3-oxoacyl-[acyl-carrier-protein] synthase II: fabF (PD280_20595).
* But-2-enoyl-[acyl-carrier protein] => Butyryl-[acp]. Butyryl-[acp] + NAD+ <=> But-2-enoyl-[acyl-carrier protein] + NADH + H+ (R04429, EC 1.3.1.9). Catalysed by enoyl-[acyl-carrier protein] reductase I: fabI (PD280_04770).
* But-2-enoyl-[acyl-carrier protein] => Butyryl-[acp]. Butyryl-[acp] + NADP+ <=> But-2-enoyl-[acyl-carrier protein] + NADPH + H+ (R04430, EC 1.3.1.10). Catalysed by enoyl-[acyl-carrier protein] reductase I: fabI.
* Butyryl-[acp] + Malonyl-[acyl-carrier protein] => 3-Oxohexanoyl-[acp]. Butyryl-[acp] + Malonyl-[acyl-carrier protein] <=> 3-Oxohexanoyl-[acp] + CO2 + Acyl-carrier protein (R04952, EC 2.3.1.179). Catalysed by 3-oxoacyl-[acyl-carrier-protein] synthase II: fabF.
* trans-Hex-2-enoyl-[acp] => Hexanoyl-[acp]. Hexanoyl-[acp] + NAD+ <=> trans-Hex-2-enoyl-[acp] + NADH + H+ (R04955, EC 1.3.1.9). Catalysed by enoyl-[acyl-carrier protein] reductase I: fabI.
* trans-Hex-2-enoyl-[acp] => Hexanoyl-[acp]. Hexanoyl-[acp] + NADP+ <=> trans-Hex-2-enoyl-[acp] + NADPH + H+ (R04956, EC 1.3.1.10). Catalysed by enoyl-[acyl-carrier protein] reductase I: fabI.
* Hexanoyl-[acp] + Malonyl-[acyl-carrier protein] => 3-Oxooctanoyl-[acp]. Hexanoyl-[acp] + Malonyl-[acyl-carrier protein] <=> 3-Oxooctanoyl-[acp] + CO2 + Acyl-carrier protein (R04957, EC 2.3.1.179). Catalysed by 3-oxoacyl-[acyl-carrier-protein] synthase II: fabF.
* trans-Oct-2-enoyl-[acp] => Octanoyl-[acp]. Octanoyl-[acp] + NAD+ <=> trans-Oct-2-enoyl-[acp] + NADH + H+ (R04958, EC 1.3.1.9). Catalysed by enoyl-[acyl-carrier protein] reductase I: fabI.
* trans-Oct-2-enoyl-[acp] => Octanoyl-[acp]. Octanoyl-[acp] + NADP+ <=> trans-Oct-2-enoyl-[acp] + NADPH + H+ (R04959, EC 1.3.1.10). Catalysed by enoyl-[acyl-carrier protein] reductase I: fabI.
* Octanoyl-[acp] + Malonyl-[acyl-carrier protein] => 3-Oxodecanoyl-[acp]. Octanoyl-[acp] + Malonyl-[acyl-carrier protein] <=> 3-Oxodecanoyl-[acp] + CO2 + Acyl-carrier protein (R04960, EC 2.3.1.179). Catalysed by 3-oxoacyl-[acyl-carrier-protein] synthase II: fabF.
* trans-Dec-2-enoyl-[acp] => Decanoyl-[acp]. Decanoyl-[acp] + NAD+ <=> trans-Dec-2-enoyl-[acp] + NADH + H+ (R04961, EC 1.3.1.9). Catalysed by enoyl-[acyl-carrier protein] reductase I: fabI.
* trans-Dec-2-enoyl-[acp] => Decanoyl-[acp]. Decanoyl-[acp] + NADP+ <=> trans-Dec-2-enoyl-[acp] + NADPH + H+ (R04962, EC 1.3.1.10). Catalysed by enoyl-[acyl-carrier protein] reductase I: fabI.
* Decanoyl-[acp] + Malonyl-[acyl-carrier protein] => 3-Oxododecanoyl-[acp]. Decanoyl-[acp] + Malonyl-[acyl-carrier protein] <=> 3-Oxododecanoyl-[acp] + CO2 + Acyl-carrier protein (R04963, EC 2.3.1.179). Catalysed by 3-oxoacyl-[acyl-carrier-protein] synthase II: fabF.
* trans-Dodec-2-enoyl-[acp] => Dodecanoyl-[acyl-carrier protein]. Dodecanoyl-[acyl-carrier protein] + NAD+ <=> trans-Dodec-2-enoyl-[acp] + NADH + H+ (R04724, EC 1.3.1.9). Catalysed by enoyl-[acyl-carrier protein] reductase I: fabI.
* trans-Dodec-2-enoyl-[acp] => Dodecanoyl-[acyl-carrier protein]. Dodecanoyl-[acyl-carrier protein] + NADP+ <=> trans-Dodec-2-enoyl-[acp] + NADPH + H+ (R04725, EC 1.3.1.10). Catalysed by enoyl-[acyl-carrier protein] reductase I: fabI.
* Dodecanoyl-[acyl-carrier protein] + Malonyl-[acyl-carrier protein] => 3-Oxotetradecanoyl-[acp]. Dodecanoyl-[acyl-carrier protein] + Malonyl-[acyl-carrier protein] <=> 3-Oxotetradecanoyl-[acp] + CO2 + Acyl-carrier protein (R04726, EC 2.3.1.179). Catalysed by 3-oxoacyl-[acyl-carrier-protein] synthase II: fabF.
* trans-Tetradec-2-enoyl-[acp] => Tetradecanoyl-[acp]. Tetradecanoyl-[acp] + NAD+ <=> trans-Tetradec-2-enoyl-[acp] + NADH + H+ (R04966, EC 1.3.1.9). Catalysed by enoyl-[acyl-carrier protein] reductase I: fabI.
* trans-Tetradec-2-enoyl-[acp] => Tetradecanoyl-[acp]. Tetradecanoyl-[acp] + NADP+ <=> trans-Tetradec-2-enoyl-[acp] + NADPH + H+ (R04967, EC 1.3.1.10). Catalysed by enoyl-[acyl-carrier protein] reductase I: fabI.
* Tetradecanoyl-[acp] + Malonyl-[acyl-carrier protein] => 3-Oxohexadecanoyl-[acp]. Tetradecanoyl-[acp] + Malonyl-[acyl-carrier protein] <=> 3-Oxohexadecanoyl-[acp] + CO2 + Acyl-carrier protein (R04968, EC 2.3.1.179). Catalysed by 3-oxoacyl-[acyl-carrier-protein] synthase II: fabF.
* trans-Hexadec-2-enoyl-[acp] => Hexadecanoyl-[acp]. Hexadecanoyl-[acp] + NAD+ <=> trans-Hexadec-2-enoyl-[acp] + NADH + H+ (R04969, EC 1.3.1.9). Catalysed by enoyl-[acyl-carrier protein] reductase I: fabI.
* trans-Hexadec-2-enoyl-[acp] => Hexadecanoyl-[acp]. Hexadecanoyl-[acp] + NADP+ <=> trans-Hexadec-2-enoyl-[acp] + NADPH + H+ (R04970, EC 1.3.1.10). Catalysed by enoyl-[acyl-carrier protein] reductase I: fabI.
* trans-Hexadec-2-enoyl-CoA <=> (S)-3-Hydroxyhexadecanoyl-CoA. (S)-3-Hydroxyhexadecanoyl-CoA <=> trans-Hexadec-2-enoyl-CoA + H2O (R04738, EC 4.2.1.17). Catalysed by enoyl-CoA hydratase: PD280_03565.
* trans-Tetradec-2-enoyl-CoA <=> (S)-3-Hydroxytetradecanoyl-CoA. (S)-3-Hydroxytetradecanoyl-CoA <=> trans-Tetradec-2-enoyl-CoA + H2O (R04740, EC 4.2.1.17). Catalysed by enoyl-CoA hydratase: PD280_03565.
* 2-trans-Dodecenoyl-CoA <=> (S)-3-Hydroxydodecanoyl-CoA. (S)-3-Hydroxydodecanoyl-CoA <=> 2-trans-Dodecenoyl-CoA + H2O (R04170, EC 4.2.1.17). Catalysed by enoyl-CoA hydratase: PD280_03565.
* trans-Dec-2-enoyl-CoA <=> (S)-Hydroxydecanoyl-CoA. (S)-Hydroxydecanoyl-CoA <=> trans-Dec-2-enoyl-CoA + H2O (R04744, EC 4.2.1.17). Catalysed by enoyl-CoA hydratase: PD280_03565.
* trans-Oct-2-enoyl-CoA <=> (S)-3-Hydroxyoctanoyl-CoA. (S)-3-Hydroxyoctanoyl-CoA <=> trans-Oct-2-enoyl-CoA + H2O (R04746, EC 4.2.1.17). Catalysed by enoyl-CoA hydratase: PD280_03565.
* trans-Hex-2-enoyl-CoA <=> (S)-Hydroxyhexanoyl-CoA. (S)-Hydroxyhexanoyl-CoA <=> trans-Hex-2-enoyl-CoA + H2O (R04749, EC 4.2.1.17). Catalysed by enoyl-CoA hydratase: PD280_03565.
* Crotonoyl-CoA <=> (S)-3-Hydroxybutanoyl-CoA. (S)-3-Hydroxybutanoyl-CoA <=> Crotonoyl-CoA + H2O (R03026, EC 4.2.1.17). Catalysed by enoyl-CoA hydratase: PD280_03565.
* Acetyl-CoA => Malonyl-CoA. ATP + Acetyl-CoA + HCO3- <=> ADP + Orthophosphate + Malonyl-CoA (R00742, EC 6.4.1.2). Catalysed by acetyl-CoA carboxylase, biotin carboxylase subunit: PD280_16725; acetyl-CoA carboxylase carboxyl transferase subunit beta: accD (PD280_13960).
* Malonyl-CoA => Malonyl-[acyl-carrier protein]. Malonyl-CoA + Acyl-carrier protein <=> CoA + Malonyl-[acyl-carrier protein] (R01626, EC 2.3.1.39). Catalysed by [acyl-carrier-protein] S-malonyltransferase: fabD (PD280_18245).
* Hexadecanoic acid => Palmitoyl-CoA. ATP + Hexadecanoic acid + CoA <=> AMP + Palmitoyl-CoA + Diphosphate (R01280, EC 6.2.1.3). Catalysed by long-chain-fatty-acid---CoA ligase: PD280_20815.
* Hexadecanoyl-[acp] => 3-Oxostearoyl-[acp]. Hexadecanoyl-[acp] + Malonyl-[acyl-carrier protein] <=> 3-Oxostearoyl-[acp] + Acyl-carrier protein + CO2 (R07762, EC 2.3.1.179). Catalysed by 3-oxoacyl-[acyl-carrier-protein] synthase II: fabF.
* (2E)-Octadecenoyl-[acp] => Octadecanoyl-[acyl-carrier protein]. (2E)-Octadecenoyl-[acp] + NADH + H+ <=> Octadecanoyl-[acyl-carrier protein] + NAD+ (R07765, EC 1.3.1.9). Catalysed by enoyl-[acyl-carrier protein] reductase I: fabI.

Modules complete in this genome:
* beta-Oxidation, acyl-CoA synthesis (M00086)
